De Novo Triacylglycerol Biosynthesis TG(14:0/18:3(6Z,9Z,12Z)/18:4(6Z,9Z,12Z,15Z)) (SMP0072879, PW073895)

Organism: Bos taurus
Category: Metabolic

Description:
A triglyceride (TG, triacylglycerol, TAG, or triacylglyceride) is an ester derived from glycerol and three fatty acids. Triglycerides are the main constituents of body fat in humans and other animals, as well as vegetable fat. They are also present in the blood to enable the bidirectional transference of adipose fat and blood glucose from the liver, and are a major component of human skin oils (Wikipedia). De novo biosynthesis of triglycerides is also known as the phosphatidic acid pathway, and it is mainly associated with the liver and adipose tissue. All membrane-localized enzymes are coloured dark green in the image. First, dihydroxyacetone phosphate (or glycerone phosphate) from glycolysis is used by the cytosolic enzyme glycerol-3-phosphate dehydrogenase [NAD(+)] to synthesize sn-glycerol 3-phosphate. Second, the mitochondrial outer membrane enzyme glycerol-3-phosphate acyltransferase esterifies an acyl-group to the sn-1 position of sn-glycerol 3-phosphate to form 1-acyl-sn-glycerol 3-phosphate (lysophosphatidic acid or LPA). The next three steps are localized to the endoplasmic reticulum membrane. The enzyme 1-acyl-sn-glycerol-3-phosphate acyltransferase converts LPA into phosphatidic acid (1,2-diacyl-sn-glycerol 3-phosphate) by esterifying an acyl-group to the sn-2 position of the glycerol backbone. Next, magnesium-dependent phosphatidate phosphatase catalyzes the conversion of phosphatidic acid into diacylglycerol. Last, the enzyme diacylglycerol O-acyltransferase synthesizes triacylglycerol from diacylglycerol and a fatty acyl-CoA.

Reactions and transport:
1. NADH + Dihydroxyacetone phosphate + Hydrogen Ion => NAD + Glycerol 3-phosphate; catalyst: Glycerol-3-phosphate dehydrogenase [NAD(+)], cytoplasmic (GPD1)
2. Tetradecanoyl-CoA + Glycerol 3-phosphate => Coenzyme A + LPA(14:0/0:0); catalyst: Dihydroxyacetone phosphate acyltransferase (GNPAT)
3. Transport: LPA(14:0/0:0) [Mitochondrial Outer Membrane] => LPA(14:0/0:0) [Endoplasmic Reticulum Membrane]
4. LPA(14:0/0:0) + gamma-Linolenoyl-CoA => Coenzyme A + PA(14:0/18:3(6Z,9Z,12Z)); catalyst: 1-acyl-sn-glycerol-3-phosphate acyltransferase alpha (AGPAT1)
5. Water + PA(14:0/18:3(6Z,9Z,12Z)) => DG(14:0/18:3(6Z,9Z,12Z)/0:0) + Phosphate; catalyst: Lipin 1 (LPIN1)
6. DG(14:0/18:3(6Z,9Z,12Z)/0:0) + Stearidonoyl-CoA => Coenzyme A + TG(14:0/18:3(6Z,9Z,12Z)/18:4(6Z,9Z,12Z,15Z)); catalyst: Diacylglycerol O-acyltransferase 1 (DGAT1)

Linked pathways:
Glycolysis via Dihydroxyacetone phosphate

Proteins:
Glycerol-3-phosphate dehydrogenase [NAD(+)], cytoplasmic (GPD1, Q5EA88); Dihydroxyacetone phosphate acyltransferase (GNPAT, A4IF87); Lipin 1 (LPIN1, E1BPE8); Diacylglycerol O-acyltransferase 1 (DGAT1, Q8MK44); 1-acyl-sn-glycerol-3-phosphate acyltransferase alpha (AGPAT1, Q95JH2)

Metabolites:
Coenzyme A; DG(14:0/18:3(6Z,9Z,12Z)/0:0); Dihydroxyacetone phosphate; Glycerol 3-phosphate; Hydrogen Ion; LPA(14:0/0:0); NAD; NADH; PA(14:0/18:3(6Z,9Z,12Z)); Phosphate; Stearidonoyl-CoA; TG(14:0/18:3(6Z,9Z,12Z)/18:4(6Z,9Z,12Z,15Z)); Tetradecanoyl-CoA; Water; gamma-Linolenoyl-CoA